BiGGr 562_63882: Murein Recycling
Organism: Escherichia coli (genome 562.63882)
5 reactions and 5 genes.
The model file names no subsystems; reactions are grouped by the subsystem or pathway that their identifiers have in BiGG, VMH, KEGG or MetaCyc, so a group may be only a fragment of its pathway.

1. N-acetylglucosamine kinase, EC 2.7.1.59
   N-acetyl-D-glucosamine + ATP(4-) => N-acetyl-D-glucosamine 6-phosphate(2-) + ADP(3-) + hydron  (cytosol)
   Genes: FNNBMCIH_01179

2. L-alanyl-gamma-glutamate epimerase, EC 5.1.1.20
   L-alanyl-D-glutamate(1-) <=> L-alanyl-L-glutamate(1-)  (cytosol)
   Genes: FNNBMCIH_01395

3. L-alanyl-gamma-L-glutamate peptidase, EC 3.4.13.18
   L-alanyl-L-glutamate(1-) + H2O => L-alanine + L-glutamate(1-)  (cytosol)
   Genes: FNNBMCIH_00267

4. 1,6-anhydrous-N-Acetylmuramate kinase
   1,6-anhydro-N-acetyl-beta-muramate + ATP(4-) + H2O => N-acetyl-beta-muramate 6-phosphate + ADP(3-) + hydron  (cytosol)
   Genes: FNNBMCIH_01678

5. D-alanine-D-alanine dipeptidase, EC 3.4.13.22
   D-alanyl-D-alanine zwitterion + H2O => 2 D-alanine  (cytosol)
   Genes: FNNBMCIH_01541

Genes: FNNBMCIH_01179, FNNBMCIH_01395, FNNBMCIH_00267, FNNBMCIH_01678, FNNBMCIH_01541